Cardiolipin Biosynthesis CL(16:0/18:0/22:0/a-25:0) (SMP0206040)

Organism: Homo sapiens
Category: Metabolic

Summary:
Cardiolipin (CL) is an important component of the inner mitochondrial membrane where it constitutes about 20% of the total lipid composition. It is essential for the optimal function of numerous enzymes that are involved in mitochondrial energy metabolism (Wikipedia). Cardiolipin biosynthesis occurs mainly in the mitochondria, but there also exists an alternative synthesis route for CDP-diacylglycerol that takes place in the endoplasmic reticulum. This second route may supplement this pathway. All membrane-localized enzymes are coloured dark green in the image. First, dihydroxyacetone phosphate (or glycerone phosphate) from glycolysis is used by the cytosolic enzyme glycerol-3-phosphate dehydrogenase [NAD(+)] to synthesize sn-glycerol 3-phosphate. Second, the mitochondrial outer membrane enzyme glycerol-3-phosphate acyltransferase esterifies an acyl-group to the sn-1 position of sn-glycerol 3-phosphate to form 1-acyl-sn-glycerol 3-phosphate (lysophosphatidic acid or LPA). Third, the enzyme 1-acyl-sn-glycerol-3-phosphate acyltransferase converts LPA into phosphatidic acid (PA or 1,2-diacyl-sn-glycerol 3-phosphate) by esterifying an acyl-group to the sn-2 position of the glycerol backbone. PA is then transferred to the inner mitochondrial membrane to continue cardiolipin synthesis. Fourth, magnesium-dependent phosphatidate cytidylyltransferase catalyzes the conversion of PA into CDP-diacylglycerol. Fifth, CDP-diacylglycerol--glycerol-3-phosphate 3-phosphatidyltransferase synthesizes phosphatidylglycerophosphate (PGP). Sixth, phosphatidylglycerophosphatase and protein-tyrosine phosphatase dephosphorylates PGP to form phosphatidylglycerol (PG). Last, cardiolipin synthase catalyzes the synthesis of cardiolipin by transferring a phosphatidyl group from a second CDP-diacylglycerol to PG. It requires a divalent metal cation cofactor.

References:
PMID 16678169, PMID 21173190, PMID 22409430, PMID 18238778, PMID 16460752, PMID 24549054, PMID 7772607, PMID 14702039, PMID 17974005